Fatty Acid Degradation in an organism or community that the file does not name
Subsystem of SRR9220443.asm1 (Gibbons-Lab/2021_microbiome_course_data), a genome-scale metabolic model of an organism or community that the file does not name. It holds 3 reactions and 7 genes.
The model file names no subsystems; reactions are grouped by the subsystem or pathway that their identifiers have in BiGG, VMH, KEGG or MetaCyc, so a group may be only a fragment of its pathway.

- ATP + CoA + Tetradecanoate (n-C14:0) → AMP + Diphosphate + Tetradecanoyl-CoA (n-C14:0CoA) in the cytosol. Fatty acid  CoA ligase  tetradecanoate, encoded by k141_0_99 or k141_10_31 or k141_17_124 or k141_17_3 or k141_20_290.
- (S)-3-Hydroxybutanoyl-CoA ⇌ (R)-3-Hydroxybutyryl-CoA in the cytosol. 3 hydroxyacyl CoA dehydratase  3 hydroxybutanoyl CoA, encoded by k141_20_239.
- (R)-3-Hydroxybutyryl-CoA + H2O → (R)-3-Hydroxybutanoate + CoA + H+ in the cytosol. R hydroxy acyl CoA thioesterase  C40, encoded by k141_24_71.

Genes: k141_0_99, k141_10_31, k141_17_124, k141_17_3, k141_20_290, k141_20_239, k141_24_71